# Cardiolipin Biosynthesis CL(22:5(7Z,10Z,13Z,16Z,19Z)/14:0/18:4(6Z,9Z,12Z,15Z)/18:1(9Z)) (SMP0229828)

Organism: Homo sapiens
Category: Metabolite Pathway / Metabolic

## Description
Cardiolipin (CL) is an important component of the inner mitochondrial membrane where it constitutes about 20% of the total lipid composition. It is essential for the optimal function of numerous enzymes that are involved in mitochondrial energy metabolism (Wikipedia). Cardiolipin biosynthesis occurs mainly in the mitochondria, but there also exists an alternative synthesis route for CDP-diacylglycerol that takes place in the endoplasmic reticulum. This second route may supplement this pathway. All membrane-localized enzymes are coloured dark green in the image. First, dihydroxyacetone phosphate (or glycerone phosphate) from glycolysis is used by the cytosolic enzyme glycerol-3-phosphate dehydrogenase [NAD(+)] to synthesize sn-glycerol 3-phosphate. Second, the mitochondrial outer membrane enzyme glycerol-3-phosphate acyltransferase esterifies an acyl-group to the sn-1 position of sn-glycerol 3-phosphate to form 1-acyl-sn-glycerol 3-phosphate (lysophosphatidic acid or LPA). Third, the enzyme 1-acyl-sn-glycerol-3-phosphate acyltransferase converts LPA into phosphatidic acid (PA or 1,2-diacyl-sn-glycerol 3-phosphate) by esterifying an acyl-group to the sn-2 position of the glycerol backbone. PA is then transferred to the inner mitochondrial membrane to continue cardiolipin synthesis. Fourth, magnesium-dependent phosphatidate cytidylyltransferase catalyzes the conversion of PA into CDP-diacylglycerol. Fifth, CDP-diacylglycerol--glycerol-3-phosphate 3-phosphatidyltransferase synthesizes phosphatidylglycerophosphate (PGP). Sixth, phosphatidylglycerophosphatase and protein-tyrosine phosphatase dephosphorylates PGP to form phosphatidylglycerol (PG). Last, cardiolipin synthase catalyzes the synthesis of cardiolipin by transferring a phosphatidyl group from a second CDP-diacylglycerol to PG. It requires a divalent metal cation cofactor.

## Reactions among these elements
1. Dihydroxyacetone phosphate + NADH => Glycerol 3-phosphate + NAD; catalyst: Glycerol-3-phosphate dehydrogenase [NAD(+)], cytoplasmic (GPD1)
2. Clupanodonoyl-CoA + Glycerol 3-phosphate => Coenzyme A + LysoPA(22:5(7Z,10Z,13Z,16Z,19Z)/0:0); catalyst: Glycerol-3-phosphate acyltransferase (GPAM)

## Proteins
Glycerol-3-phosphate dehydrogenase [NAD(+)], cytoplasmic (GPD1, P21695); 1-Acyl-sn-glycerol-3-phosphate acyltransferase epsilon (AGPAT5, Q9NUQ2); Phosphatidate cytidylyltransferase 2 (CDS2, O95674); CDP-diacylglycerol--glycerol-3-phosphate 3-phosphatidyltransferase, mitochondrial (PGS1, Q32NB8); Phosphatidylglycerophosphatase and protein-tyrosine phosphatase 1 (PTPMT1, Q8WUK0); Cardiolipin synthase (CRLS1, Q9UJA2); Glycerol-3-phosphate acyltransferase

## Genes in the diagram
GPAM

## Metabolites
Clupanodonoyl-CoA; Coenzyme A; Cytidine monophosphate; Cytidine triphosphate; Dihydroxyacetone phosphate; Glycerol 3-phosphate; Hydrogen Ion; LysoPA(22:5(7Z,10Z,13Z,16Z,19Z)/0:0); NAD; NADH; PA(22:5(7Z,10Z,13Z,16Z,19Z)/14:0); PG(16:0/16:0); Phosphate; Pyrophosphate; Tetradecanoyl-CoA ; Water

## References
PMID 16678169, PMID 21173190, PMID 22409430, PMID 16460752, PMID 24549054, PMID 7772607, PMID 14702039, PMID 17974005